A KEGG organism pathway
Organism: Lactococcus lactis subsp. cremoris MG1363 (Prokaryotes > Bacteria > Bacilli > Lactococcus)
The steps and any description are KEGG's general ones. This genome's genes are matched to them by orthology.

## Reactions
- 2-Oxo-3-hydroxy-4-phosphobutanoate <=> O-Phospho-4-hydroxy-L-threonine. O-Phospho-4-hydroxy-L-threonine + 2-Oxoglutarate <=> 2-Oxo-3-hydroxy-4-phosphobutanoate + L-Glutamate (R05085, EC 2.6.1.52). Catalysed by phosphoserine aminotransferase: serC (llmg_0565).
- O-Phospho-4-hydroxy-L-threonine => 4-Hydroxy-L-threonine. O-Phospho-4-hydroxy-L-threonine + H2O <=> 4-Hydroxy-L-threonine + Orthophosphate (R05086, EC 4.2.3.1). Catalysed by threonine synthase: thrC (llmg_2387).
- Pyridoxal => Pyridoxal phosphate. ATP + Pyridoxal <=> ADP + Pyridoxal phosphate (R00174, EC 2.7.1.35). Catalysed by pyridoxine kinase: thiD2 (llmg_0463).
- Pyridoxine => Pyridoxine phosphate. ATP + Pyridoxine <=> ADP + Pyridoxine phosphate (R01909, EC 2.7.1.35). Catalysed by pyridoxine kinase: thiD2.
- Pyridoxamine => Pyridoxamine phosphate. ATP + Pyridoxamine <=> ADP + Pyridoxamine phosphate (R02493, EC 2.7.1.35). Catalysed by pyridoxine kinase: thiD2.

Name of this pathway: Vitamin B6 metabolism - Lactococcus lactis subsp. cremoris MG1363
KEGG pathway llm00750
Class: Metabolism > Metabolism of cofactors and vitamins
